Faecalibacterium prausnitzii A2-165 (SysBioChalmers/GEM2CB_model): Glycerophospholipid Metabolism
Organism: Faecalibacterium prausnitzii
34 reactions and 8 genes.

reaction | equation | compartment | EC | gene rule | PMID
Glycerophosphodiester phosphodiesterase (Glycerophosphocholine) | H2O_H2O + sn-Glycero-3-phosphocholine_C8H20NO6P -> H+ + Glycerol 3-phosphate_C3H9O6P + Choline_C5H14NO | cytosol | 3.1.4.2, 3.1.4.46 | FAEPRAA2165_01276 | -
glycerol-3-phosphate dehydrogenase (NADP) | NADP+_C21H28N7O17P3 + Glycerol 3-phosphate_C3H9O6P <-> H+ + Dihydroxyacetone phosphate_C3H7O6P + NADPH_C21H30N7O17P3 | cytosol | 1.1.1.94 | FAEPRAA2165_01217 | -
glycerol-3-phosphate acyltransferase (C12:0) | Dodecanoyl-ACP (n-C12:0ACP)_C23H43N2O8PRS + Glycerol 3-phosphate_C3H9O6P -> acyl carrier protein_C11H21N2O7PRS + 1-dodecanoyl-sn-glycerol 3-phosphate_C15H29O7P1 | cytosol | 2.3.1.15 | FAEPRAA2165_03151 and FAEPRAA2165_01718 | -
1-tetradecanoyl-sn-glycerol 3-phosphate O-acyltransferase (n-C12:0) | Dodecanoyl-ACP (n-C12:0ACP)_C23H43N2O8PRS + 1-dodecanoyl-sn-glycerol 3-phosphate_C15H29O7P1 -> acyl carrier protein_C11H21N2O7PRS + 1,2-didodecanoyl-sn-glycerol 3-phosphate_C27H51O8P1 | cytosol | 2.3.1.51 | FAEPRAA2165_03151 and FAEPRAA2165_01718 | -
CDP-diacylglycerol synthetase (n-C12:0) | H+ + CTP_C9H16N3O14P3 + 1,2-didodecanoyl-sn-glycerol 3-phosphate_C27H51O8P1 -> Diphosphate_H4O7P2 + CDP-1,2-didodecanoylglycerol_C36H63N3O15P2 | cytosol | 2.7.7.41 | FAEPRAA2165_02169 | -
Phosphatidylglycerol synthase (n-C12:0) | Glycerol 3-phosphate_C3H9O6P + CDP-1,2-didodecanoylglycerol_C36H63N3O15P2 -> H+ + CMP_C9H14N3O8P + Phosphatidylglycerophosphate (didodecanoyl, n-C12:0)_C30H57O13P2 | cytosol | 2.7.8.5 | FAEPRAA2165_02808 | -
glycerol-3-phosphate acyltransferase (C14:0) | Myristoyl-ACP (n-C14:0ACP)_C25H47N2O8PRS + Glycerol 3-phosphate_C3H9O6P -> acyl carrier protein_C11H21N2O7PRS + 1-tetradecanoyl-sn-glycerol 3-phosphate_C17H33O7P1 | cytosol | 2.3.1.15 | FAEPRAA2165_03151 and FAEPRAA2165_01718 | -
1-tetradecanoyl-sn-glycerol 3-phosphate O-acyltransferase (n-C14:0) | Myristoyl-ACP (n-C14:0ACP)_C25H47N2O8PRS + 1-tetradecanoyl-sn-glycerol 3-phosphate_C17H33O7P1 -> acyl carrier protein_C11H21N2O7PRS + 1,2-ditetradecanoyl-sn-glycerol 3-phosphate_C31H59O8P1 | cytosol | 2.3.1.51 | FAEPRAA2165_00023 and FAEPRAA2165_00349 | -
CDP-diacylglycerol synthetase (n-C14:0) | H+ + CTP_C9H16N3O14P3 + 1,2-ditetradecanoyl-sn-glycerol 3-phosphate_C31H59O8P1 -> Diphosphate_H4O7P2 + CDP-1,2-ditetradecanoylglycerol_C40H71N3O15P2 | cytosol | 2.7.7.41 | FAEPRAA2165_02169 | -
Phosphatidylglycerol synthase (n-C14:0) | Glycerol 3-phosphate_C3H9O6P + CDP-1,2-ditetradecanoylglycerol_C40H71N3O15P2 -> H+ + CMP_C9H14N3O8P + Phosphatidylglycerophosphate (ditetradecanoyl, n-C14:0)_C34H65O13P2 | cytosol | - | FAEPRAA2165_02808 | -
glycerol-3-phosphate acyltransferase (C14:1) | cis-tetradec-7-enoyl-[acyl-carrier protein] (n-C14:1)_C25H45N2O8PRS + Glycerol 3-phosphate_C3H9O6P -> acyl carrier protein_C11H21N2O7PRS + 1-tetradec-7-enoyl-sn-glycerol 3-phosphate_C17H31O7P1 | cytosol | 2.3.1.15 | FAEPRAA2165_03151 and FAEPRAA2165_01718 | -
1-tetradec-7-enoyl-sn-glycerol 3-phosphate O-acyltransferase (n-C14:1) | cis-tetradec-7-enoyl-[acyl-carrier protein] (n-C14:1)_C25H45N2O8PRS + 1-tetradec-7-enoyl-sn-glycerol 3-phosphate_C17H31O7P1 -> acyl carrier protein_C11H21N2O7PRS + 1,2-ditetradec-7-enoyl-sn-glycerol 3-phosphate_C31H55O8P1 | cytosol | 2.3.1.51 | FAEPRAA2165_00023 and FAEPRAA2165_00349 | -
CDP-diacylglycerol synthetase (n-C14:1) | H+ + CTP_C9H16N3O14P3 + 1,2-ditetradec-7-enoyl-sn-glycerol 3-phosphate_C31H55O8P1 -> Diphosphate_H4O7P2 + CDP-1,2-ditetradec-7-enoylglycerol_C40H67N3O15P2 | cytosol | 2.7.7.41 | FAEPRAA2165_02169 | -
Phosphatidylglycerol synthase (n-C14:1) | Glycerol 3-phosphate_C3H9O6P + CDP-1,2-ditetradec-7-enoylglycerol_C40H67N3O15P2 -> H+ + CMP_C9H14N3O8P + Phosphatidylglycerophosphate (ditetradec-7-enoyl, n-C14:1)_C34H61O13P2 | cytosol | - | FAEPRAA2165_02808 | -
glycerol-3-phosphate acyltransferase (C16:0) | Palmitoyl-ACP (n-C16:0ACP)_C27H51N2O8PRS + Glycerol 3-phosphate_C3H9O6P -> acyl carrier protein_C11H21N2O7PRS + 1-hexadecanoyl-sn-glycerol 3-phosphate_C19H37O7P1 | cytosol | 2.3.1.15 | FAEPRAA2165_03151 and FAEPRAA2165_01718 | -
1-hexadecanoyl-sn-glycerol 3-phosphate O-acyltransferase (n-C16:0) | Palmitoyl-ACP (n-C16:0ACP)_C27H51N2O8PRS + 1-hexadecanoyl-sn-glycerol 3-phosphate_C19H37O7P1 -> acyl carrier protein_C11H21N2O7PRS + 1,2-dihexadecanoyl-sn-glycerol 3-phosphate_C35H67O8P1 | cytosol | 2.3.1.51 | FAEPRAA2165_00023 and FAEPRAA2165_00349 | -
CDP-diacylglycerol synthetase (n-C16:0) | H+ + CTP_C9H16N3O14P3 + 1,2-dihexadecanoyl-sn-glycerol 3-phosphate_C35H67O8P1 -> Diphosphate_H4O7P2 + CDP-1,2-dihexadecanoylglycerol_C44H79N3O15P2 | cytosol | 2.7.7.41 | FAEPRAA2165_02169 | -
Phosphatidylglycerol synthase (n-C16:0) | Glycerol 3-phosphate_C3H9O6P + CDP-1,2-dihexadecanoylglycerol_C44H79N3O15P2 -> H+ + CMP_C9H14N3O8P + Phosphatidylglycerophosphate (dihexadecanoyl, n-C16:0)_C38H73O13P2 | cytosol | 2.7.8.5 | FAEPRAA2165_02808 | -
glycerol-3-phosphate acyltransferase (C16:1) | cis-hexadec-9-enoyl-[acyl-carrier protein] (n-C16:1)_C27H49N2O8PRS + Glycerol 3-phosphate_C3H9O6P -> acyl carrier protein_C11H21N2O7PRS + 1-hexadec-9-enoyl-sn-glycerol 3-phosphate_C19H35O7P1 | cytosol | 2.3.1.15 | FAEPRAA2165_03151 and FAEPRAA2165_01718 | -
1-hexadec-7-enoyl-sn-glycerol 3-phosphate O-acyltransferase (n-C16:1) | cis-hexadec-9-enoyl-[acyl-carrier protein] (n-C16:1)_C27H49N2O8PRS + 1-hexadec-9-enoyl-sn-glycerol 3-phosphate_C19H35O7P1 -> acyl carrier protein_C11H21N2O7PRS + 1,2-dihexadec-9-enoyl-sn-glycerol 3-phosphate_C35H63O8P1 | cytosol | 2.3.1.51 | FAEPRAA2165_00023 and FAEPRAA2165_00349 | -
CDP-diacylglycerol synthetase (n-C16:1) | H+ + CTP_C9H16N3O14P3 + 1,2-dihexadec-9-enoyl-sn-glycerol 3-phosphate_C35H63O8P1 -> Diphosphate_H4O7P2 + CDP-1,2-dihexadec-9-enoylglycerol_C44H75N3O15P2 | cytosol | 2.7.7.41 | FAEPRAA2165_02169 | -
Phosphatidylglycerol synthase (n-C16:1) | Glycerol 3-phosphate_C3H9O6P + CDP-1,2-dihexadec-9-enoylglycerol_C44H75N3O15P2 -> H+ + CMP_C9H14N3O8P + Phosphatidylglycerophosphate (dihexadec-9-enoyl, n-C16:1)_C38H69O13P2 | cytosol | 2.7.8.5 | FAEPRAA2165_02808 | -
glycerol-3-phosphate acyltransferase (C18:0) | Octadecanoyl-ACP (n-C18:0ACP)_C29H55N2O8PRS + Glycerol 3-phosphate_C3H9O6P -> acyl carrier protein_C11H21N2O7PRS + 1-octadecanoyl-sn-glycerol 3-phosphate_C21H41O7P1 | cytosol | 2.3.1.15 | FAEPRAA2165_03151 and FAEPRAA2165_01718 | -
1-octadecanoyl-sn-glycerol 3-phosphate O-acyltransferase (n-C18:0) | Octadecanoyl-ACP (n-C18:0ACP)_C29H55N2O8PRS + 1-octadecanoyl-sn-glycerol 3-phosphate_C21H41O7P1 -> acyl carrier protein_C11H21N2O7PRS + 1,2-dioctadecanoyl-sn-glycerol 3-phosphate_C39H75O8P1 | cytosol | 2.3.1.51 | FAEPRAA2165_00023 and FAEPRAA2165_00349 | -
CDP-diacylglycerol synthetase (n-C18:0) | H+ + CTP_C9H16N3O14P3 + 1,2-dioctadecanoyl-sn-glycerol 3-phosphate_C39H75O8P1 -> Diphosphate_H4O7P2 + CDP-1,2-dioctadecanoylglycerol_C48H87N3O15P2 | cytosol | 2.7.7.41 | FAEPRAA2165_02169 | -
Phosphatidylglycerol synthase (n-C18:0) | Glycerol 3-phosphate_C3H9O6P + CDP-1,2-dioctadecanoylglycerol_C48H87N3O15P2 -> H+ + CMP_C9H14N3O8P + Phosphatidylglycerophosphate (dioctadecanoyl, n-C18:0)_C42H81O13P2 | cytosol | 2.7.8.5 | FAEPRAA2165_02808 | -
glycerol-3-phosphate acyltransferase (C18:1) | cis-octadec-11-enoyl-[acyl-carrier protein] (n-C18:1)_C29H53N2O8PRS + Glycerol 3-phosphate_C3H9O6P -> acyl carrier protein_C11H21N2O7PRS + 1-octadec-11-enoyl-sn-glycerol 3-phosphate_C21H39O7P1 | cytosol | 2.3.1.15 | FAEPRAA2165_03151 and FAEPRAA2165_01718 | -
1-octadec-7-enoyl-sn-glycerol 3-phosphate O-acyltransferase (n-C18:1) | cis-octadec-11-enoyl-[acyl-carrier protein] (n-C18:1)_C29H53N2O8PRS + 1-octadec-11-enoyl-sn-glycerol 3-phosphate_C21H39O7P1 -> acyl carrier protein_C11H21N2O7PRS + 1,2-dioctadec-11-enoyl-sn-glycerol 3-phosphate_C39H71O8P1 | cytosol | 2.3.1.51 | FAEPRAA2165_00023 and FAEPRAA2165_00349 | -
CDP-diacylglycerol synthetase (n-C18:1) | H+ + CTP_C9H16N3O14P3 + 1,2-dioctadec-11-enoyl-sn-glycerol 3-phosphate_C39H71O8P1 -> Diphosphate_H4O7P2 + CDP-1,2-dioctadec-11-enoylglycerol_C48H83N3O15P2 | cytosol | 2.7.7.41 | FAEPRAA2165_02169 | -
Phosphatidylglycerol synthase (n-C18:1) | Glycerol 3-phosphate_C3H9O6P + CDP-1,2-dioctadec-11-enoylglycerol_C48H83N3O15P2 -> H+ + CMP_C9H14N3O8P + Phosphatidylglycerophosphate (dioctadec-11-enoyl, n-C18:1)_C42H77O13P2 | cytosol | 2.7.8.5 | FAEPRAA2165_02808 | -
Glycerophosphodiester phosphodiesterase (Glycerophosphoethanolamine) | H2O_H2O + sn-Glycero-3-phosphoethanolamine_C5H14NO6P -> H+ + Glycerol 3-phosphate_C3H9O6P + Ethanolamine_C2H7NO | cytosol | 3.1.4.2, 3.1.4.46 | FAEPRAA2165_01276 | -
Glycerophosphodiester phosphodiesterase (Glycerophosphoserine) | H2O_H2O + Glycerophosphoserine_C6H13NO8P -> H+ + L-Serine_C3H7NO3 + Glycerol 3-phosphate_C3H9O6P | cytosol | 3.1.4.46 | FAEPRAA2165_01276 | -
Glycerophosphodiester phosphodiesterase (Glycerophosphoglycerol) | H2O_H2O + Glycerophosphoglycerol_C6H15O8P -> H+ + Glycerol 3-phosphate_C3H9O6P + Glycerol_C3H8O3 | cytosol | 3.1.4.46 | FAEPRAA2165_01276 | -
Glycerophosphodiester phosphodiesterase (Glycerophosphoinositol) | H2O_H2O + sn-Glycero-3-phospho-1-inositol_C9H19O11P -> H+ + Glycerol 3-phosphate_C3H9O6P + myo-Inositol_C6H12O6 | cytosol | 3.1.4.44 | FAEPRAA2165_01276 | -

Genes: FAEPRAA2165_01217, FAEPRAA2165_03151, FAEPRAA2165_01718, FAEPRAA2165_00023, FAEPRAA2165_00349, FAEPRAA2165_02169, FAEPRAA2165_02808, FAEPRAA2165_01276